Homo sapiens (SystemsBioinformatics/ecmtool): Aminosugar Metabolism
Organism: Homo sapiens
9 reactions and 10 genes.

1. N-acetylglucosamine 2-epimerase, EC 5.1.3.8
   N-Acetyl-D-glucosamine ⇌ N-Acetyl-D-mannosamine  (cytosol)
   Genes: RENBP

2. N-Acetylneuraminate lyase, EC 4.1.3.3
   N-Acetylneuraminate ⇌ N-Acetyl-D-mannosamine + Pyruvate  (cytosol)
   Genes: NANS

3. N-acetyl-D-mannosamine kinase, EC 2.7.1.60
   N-Acetyl-D-mannosamine + ATP C10H12N5O13P3 → N-Acetyl-D-mannosamine 6-phosphate + ADP C10H12N5O10P2 + H+  (cytosol)
   Genes: NAGK

4. N-Acetylneuraminate 9-phosphate pyruvate-lyase (pyruvate-phosphorylating), EC 2.5.1.57
   N-Acetyl-D-mannosamine 6-phosphate + H2O + Phosphoenolpyruvate → N-Acetylneuraminate 9-phosphate + Phosphate  (cytosol)
   Genes: NANS

5. N-Acetylneuraminate 9-phosphate phosphohydrolase, EC 3.1.3.29
   N-Acetylneuraminate 9-phosphate + H2O → N-Acetylneuraminate + Phosphate  (cytosol)
   Genes: NANP

6. N-acetylglucosamine kinase, EC 2.7.1.59
   N-Acetyl-D-glucosamine + ATP C10H12N5O13P3 → N-Acetyl-D-glucosamine 6-phosphate + ADP C10H12N5O10P2 + H+  (cytosol)
   Genes: NAGK

7. N-acetylglucosamine-6-phosphate deacetylase, EC 3.5.1.25
   N-Acetyl-D-glucosamine 6-phosphate + H2O → Acetate + D-Glucosamine 6-phosphate  (cytosol)
   Genes: Cgi_14_AT1

8. Glucosamine-6-phosphate deaminase, EC 3.5.99.6
   D-Glucosamine 6-phosphate + H2O → D-Fructose 6-phosphate + Ammonium  (cytosol)
   Genes: GNPDA1

9. Hexokinase (D-glucosamine:ATP), EC 2.7.1.1, 2.7.1.8
   ATP C10H12N5O13P3 + D-Glucosamine → ADP C10H12N5O10P2 + D-Glucosamine 6-phosphate + H+  (cytosol)
   Genes: HK3 or HK2 or HK1 or HK1 or HK1 or Flj22761_AT1 or HK1 or HK1